AGORA2 Helicobacter pylori HP260ASii: Exchange/demand reaction
Organism: Helicobacter pylori HP260ASii
123 reactions and 103 genes.
Reactions are grouped by the subsystem they have in other AGORA2 strains.

- ATP + H2O -> ADP + H+ + phosphate in the cytoplasm. Demand for ATP, Cytosolic, no gene assigned. MetaNetX MNXR892.
- -> DNA replication in the cytoplasm. DNA replication, encoded by unknown gene and (WP_001951867.1 or HMPREF1450_RS03230) and unknown gene and HMPREF1450_RS07890 and unknown genes and (HMPREF1450_RS04865 or WP_001952662.1) and HMPREF1450_RS09395 and HMPREF1450_RS09790 and HMPREF1450_RS03730 and unknown gene and (HMPREF1450_RS07895 or WP_001952425.1) and unknown genes and HMPREF1450_RS04950 and HMPREF1450_RS07675 and HMPREF1450_RS05555 and (HMPREF1450_RS04330 or WP_001952760.1 or HMPREF1450_RS04280 or HMPREF1450_RS04285) and unknown genes.
- -> Protein biosynthesis in the cytoplasm. Protein biosynthesis, encoded by HMPREF1450_RS03840 and HMPREF1450_RS07850 and HMPREF1450_RS06230 and HMPREF1450_RS06865 and HMPREF1450_RS08770 and HMPREF1450_RS06860 and HMPREF1450_RS05280 and HMPREF1450_RS05890 and HMPREF1450_RS04540 and HMPREF1450_RS05220 and HMPREF1450_RS07445 and HMPREF1450_RS05315 and HMPREF1450_RS05550 and HMPREF1450_RS05185 and HMPREF1450_RS04170 and unknown gene and HMPREF1450_RS06475 and unknown gene and HMPREF1450_RS06610 and HMPREF1450_RS05275 and HMPREF1450_RS03440 and HMPREF1450_RS09155 and HMPREF1450_RS05310 and (HMPREF1450_RS02820 or WP_001952654.1) and HMPREF1450_RS03660 and HMPREF1450_RS07425 and HMPREF1450_RS06840 and HMPREF1450_RS06815 and HMPREF1450_RS04510 and HMPREF1450_RS05250 and HMPREF1450_RS06245 and HMPREF1450_RS05195 and HMPREF1450_RS03140 and HMPREF1450_RS02590 and HMPREF1450_RS04220 and HMPREF1450_RS06885 and HMPREF1450_RS05230 and HMPREF1450_RS06985 and HMPREF1450_RS05245 and HMPREF1450_RS08025 and HMPREF1450_RS05235 and HMPREF1450_RS04505 and HMPREF1450_RS05215 and HMPREF1450_RS05260 and HMPREF1450_RS06845 and HMPREF1450_RS04235 and HMPREF1450_RS07775 and HMPREF1450_RS08245 and HMPREF1450_RS06425 and HMPREF1450_RS05305 and HMPREF1450_RS05205 and HMPREF1450_RS06850 and HMPREF1450_RS08665 and HMPREF1450_RS09475 and HMPREF1450_RS05325 and HMPREF1450_RS03175 and HMPREF1450_RS07455 and HMPREF1450_RS05225 and HMPREF1450_RS05190 and HMPREF1450_RS09780 and HMPREF1450_RS06235 and HMPREF1450_RS05510 and HMPREF1450_RS09550 and HMPREF1450_RS05240 and HMPREF1450_RS05300 and HMPREF1450_RS05970 and HMPREF1450_RS05270 and HMPREF1450_RS08765 and HMPREF1450_RS05265 and HMPREF1450_RS05210 and unknown gene and HMPREF1450_RS05200 and HMPREF1450_RS09470 and HMPREF1450_RS07950 and HMPREF1450_RS05255 and (HMPREF1450_RS05690 or WP_025448815.1) and HMPREF1450_RS05560.
- -> RNA transcription in the cytoplasm. RNA transcription, encoded by (HMPREF1450_RS04485 or WP_025448737.1) and HMPREF1450_RS09660 and HMPREF1450_RS06855 and HMPREF1450_RS03420 and HMPREF1450_RS05320 and unknown gene and HMPREF1450_RS06855 and unknown gene and (HMPREF1450_RS03665 or WP_001936629.1) and unknown gene and HMPREF1450_RS04015 and unknown gene and HMPREF1450_RS07430.
Boundary reactions, cytoplasm, leaves the system: 4-Hydroxy-benzyl alcohol; 5-deoxyribose; 5-Methylthio-D-ribose; S-Adenosyl-4-methylthio-2-oxobutanoate; Sodium; Biotin; 5-Deoxyadenosine; L-homocysteine.
Boundary reactions, cytoplasm, both ways: 4,5-dihydroxy-2,3-pentanedione; Produced biomass; Sulfur.
Boundary reactions, extracellular, both ways: 7-Aminoclonazepam; chenodeoxycholate; Acetate; Acetoacetate; Adenosylcobalamin; 2-Oxoglutarate; L-alanine; L-alanyl-L-aspartate; L-alanyl-L-glutamine; L-alanyl-L-glutamate; L-alanylglycine; L-alanyl-L-histidine; L-alanyl-L-leucine; L-alanyl-L-threonine; 7-Amino Nitrozepam; D-Arabinose; L-arginine; L-asparagine; L-aspartate; Biotin; Butyrate; benzoate; Benzamide; calcium(2+); L-cysteinylglycine; Chloramphenicol; Cholate; Chloride; Carbon dioxide; Co2+; Cu2+; L-cysteine; Clonazepam; glycochenodeoxycholate; Fe2+; Fe3+; Folate; Fumarate; D-Galactose; glycocholate; D-glucose; D-gluconate; L-glutamine; L-glutamate; Glycine; Glycyl-L-asparagine; Glycyl-L-aspartate; glycine betaine; Glycerol; Gly-Cys; Glycyl-L-glutamine; Glycyl-L-glutamate; Glycylleucine; Glycyl-L-methionine; Glycylphenylalanine; Glycylproline; Glycyl-L-tyrosine; proton; Water; Hydrogen sulfide; L-histidine; Hypoxanthine; L-isoleucine; potassium; L-lactate; L-leucine; L-lysine; L-malate; D-Methionine; L-methionine; L-methionyl-L-alanine; L-methionine-R-sulfoxide; L-Methionine Sulfoxide; magnesium; Mn2+; Menaquinone 8; Sodium; Nicotinate; Nicotinamide; Nitrosochloramphenicol; Ammonium; nickel; Nitrite; Nitrazepam, Benzalin, Neozepam; O2; L-phenylalanine; Protoheme; hydrogenphosphate; Pimelate; (R)-Pantothenate; Diphosphate; L-proline; Putrescine; Pyridoxine; Pyruvate; Riboflavin; L-serine; sulfate; Spermidine; Succinate; Taurine; taurocholate; taurochenodeoxycholate; Thiamin; Thymidine; Urea; L-valine; Zinc.

Genes: WP_001951867.1, HMPREF1450_RS03230, HMPREF1450_RS07890, HMPREF1450_RS04865, WP_001952662.1, HMPREF1450_RS09395, HMPREF1450_RS09790, HMPREF1450_RS03730, HMPREF1450_RS07895, WP_001952425.1, HMPREF1450_RS04950, HMPREF1450_RS07675, HMPREF1450_RS05555, HMPREF1450_RS04330, WP_001952760.1, HMPREF1450_RS04280, HMPREF1450_RS04285, HMPREF1450_RS03840, HMPREF1450_RS07850, HMPREF1450_RS06230, HMPREF1450_RS06865, HMPREF1450_RS08770, HMPREF1450_RS06860, HMPREF1450_RS05280, HMPREF1450_RS05890, HMPREF1450_RS04540, HMPREF1450_RS05220, HMPREF1450_RS07445, HMPREF1450_RS05315, HMPREF1450_RS05550, HMPREF1450_RS05185, HMPREF1450_RS04170, HMPREF1450_RS06475, HMPREF1450_RS06610, HMPREF1450_RS05275, HMPREF1450_RS03440, HMPREF1450_RS09155, HMPREF1450_RS05310, HMPREF1450_RS02820, WP_001952654.1, HMPREF1450_RS03660, HMPREF1450_RS07425, HMPREF1450_RS06840, HMPREF1450_RS06815, HMPREF1450_RS04510, HMPREF1450_RS05250, HMPREF1450_RS06245, HMPREF1450_RS05195, HMPREF1450_RS03140, HMPREF1450_RS02590, HMPREF1450_RS04220, HMPREF1450_RS06885, HMPREF1450_RS05230, HMPREF1450_RS06985, HMPREF1450_RS05245, HMPREF1450_RS08025, HMPREF1450_RS05235, HMPREF1450_RS04505, HMPREF1450_RS05215, HMPREF1450_RS05260, HMPREF1450_RS06845, HMPREF1450_RS04235, HMPREF1450_RS07775, HMPREF1450_RS08245, HMPREF1450_RS06425, HMPREF1450_RS05305, HMPREF1450_RS05205, HMPREF1450_RS06850, HMPREF1450_RS08665, HMPREF1450_RS09475, HMPREF1450_RS05325, HMPREF1450_RS03175, HMPREF1450_RS07455, HMPREF1450_RS05225, HMPREF1450_RS05190, HMPREF1450_RS09780, HMPREF1450_RS06235, HMPREF1450_RS05510, HMPREF1450_RS09550, HMPREF1450_RS05240, HMPREF1450_RS05300, HMPREF1450_RS05970, HMPREF1450_RS05270, HMPREF1450_RS08765, HMPREF1450_RS05265, HMPREF1450_RS05210, HMPREF1450_RS05200, HMPREF1450_RS09470, HMPREF1450_RS07950, HMPREF1450_RS05255, HMPREF1450_RS05690, WP_025448815.1, HMPREF1450_RS05560, HMPREF1450_RS04485, WP_025448737.1, HMPREF1450_RS09660, HMPREF1450_RS06855, HMPREF1450_RS03420, HMPREF1450_RS05320, HMPREF1450_RS03665, WP_001936629.1, HMPREF1450_RS04015, HMPREF1450_RS07430